CoA synthesis in Bacillus mojavensis RO H 1
Subsystem of AGORA2 Bacillus mojavensis RO H 1, a genome-scale metabolic model of Bacillus mojavensis RO H 1, version 2.01. It holds 12 reactions and 15 genes.

1. acyl-carrier protein synthase (ACPS1), EC 2.7.8.7
   apoprotein + CoA -> acyl carrier protein + H+ + adenosine 3,5-bismonophosphate(4-)  (cytosol)
   Genes: g.206745.CDS.3082

2. ATP:Pantothenate 4-Phosphotransferase (r0578), EC 2.7.1.33
   ATP + pantetheine <-> ADP + H+ + Pantetheine 4-phosphate  (cytosol)
   Genes: g.206745.CDS.2644

3. Phosphopantetheine Adenylyltransferase (Ec 2.7.7.3) (PTPAT)
   ATP + H+ + Pantetheine 4-phosphate -> Dephospho-CoA + Diphosphate  (cytosol)
   Genes: 1051501.3.peg.2929 or 1051501.3.peg.2930

4. Dephospho Coenzyme A Kinase (DPCOAK), EC 2.7.1.24
   ATP + Dephospho-CoA -> ADP + CoA + H+  (cytosol)
   Genes: 1051501.3.peg.4252

5. 2 dehydropantoate formaldehyde lyase 3 methyl 2 oxobutanoate forming (2DHPL)
   2-Dehydropantoate <-> 3-methyl-2-oxobutanoate + formaldehyde  (cytosol)
   Genes: g.206745.CDS.772

6. 3-methyl-2-oxobutanoate hydroxymethyltransferase (MOHMT), EC 2.1.2.11
   3-methyl-2-oxobutanoate + H2O + 5,10-Methylenetetrahydrofolate -> 2-Dehydropantoate + 5,6,7,8-Tetrahydrofolate  (cytosol)
   Genes: 1051501.3.peg.3598

7. 2 dehydropantoate 2 reductase (DPRr), EC 1.1.1.169
   2-Dehydropantoate + H+ + NADPH <-> NADP+ + (R)-Pantoate  (cytosol)
   Genes: 1051501.3.peg.2863 or 1051501.3.peg.2939

8. pantothenate synthase (PANTS), EC 6.3.2.1
   beta-alanine + ATP + (R)-Pantoate -> AMP + H+ + (R)-Pantothenate + Diphosphate  (cytosol)
   Genes: 1051501.3.peg.3597

9. Pantothenate Kinase (PNTK), EC 2.7.1.33
   ATP + (R)-Pantothenate -> D-4-Phosphopantothenate + ADP + H+  (cytosol)
   Genes: 1051501.3.peg.1325 or 1051501.3.peg.3737 or 1051501.3.peg.3748

10. Phosphopantothenate-Cysteine Ligase (PPNCL3), EC 6.3.2.-, 6.3.2.5
   D-4-Phosphopantothenate + ATP + L-cysteine -> N-((R)-4-Phosphopantothenoyl)-L-cysteine + AMP + H+ + Diphosphate  (cytosol)
   Genes: 1051501.3.peg.3007

11. Phosphopantothenoylcysteine Decarboxylase (PPCDC), EC 4.1.1.36
   N-((R)-4-Phosphopantothenoyl)-L-cysteine + H+ -> CO2 + Pantetheine 4-phosphate  (cytosol)
   Genes: 1051501.3.peg.3007

12. (R)-4-Phosphopantothenate:L-Cysteine Ligase Ec:6.3.2.5 (r0671)
   D-4-Phosphopantothenate + CTP + L-cysteine -> N-((R)-4-Phosphopantothenoyl)-L-cysteine + CMP + H+ + Diphosphate  (cytosol)
   Genes: g.206745.CDS.1068

Genes: g.206745.CDS.772, g.206745.CDS.3082, 1051501.3.peg.4252, 1051501.3.peg.2863, 1051501.3.peg.2939, 1051501.3.peg.3598, 1051501.3.peg.3597, 1051501.3.peg.1325, 1051501.3.peg.3737, 1051501.3.peg.3748, 1051501.3.peg.3007, 1051501.3.peg.2929, 1051501.3.peg.2930, g.206745.CDS.2644, g.206745.CDS.1068